A KEGG organism pathway
Organism: Bradyrhizobium sp. BF49 (Prokaryotes > Bacteria > Alphaproteobacteria > Bradyrhizobium)
Genes are placed on KEGG's reference pathway by orthology. The organism may not use every step.

Reaction sequence 1
1) Sulfate <=> Adenylyl sulfate. ATP + Sulfate <=> Diphosphate + Adenylyl sulfate (R00529, EC 2.7.7.4). Catalysed by bifunctional enzyme CysN/CysC: BF49_4252; sulfate adenylyltransferase subunit 2: BF49_4253.
2) Adenylyl sulfate => 3'-Phosphoadenylyl sulfate. ATP + Adenylyl sulfate <=> ADP + 3'-Phosphoadenylyl sulfate (R00509, EC 2.7.1.25). Catalysed by bifunctional enzyme CysN/CysC: BF49_4252.
3) 3'-Phosphoadenylyl sulfate => Sulfite. Thioredoxin + 3'-Phosphoadenylyl sulfate <=> Thioredoxin disulfide + Sulfite + Adenosine 3',5'-bisphosphate (R02021, EC 1.8.4.8). Catalysed by phosphoadenosine phosphosulfate reductase: BF49_4258.
4) Sulfite <=> Hydrogen sulfide. Hydrogen sulfide + 3 NADP+ + 3 H2O <=> Sulfite + 3 NADPH + 3 H+ (R00858, EC 1.8.1.2). Catalysed by sulfite reductase (NADPH) flavoprotein alpha-component: BF49_6923; sulfite reductase (NADPH) hemoprotein beta-component: BF49_4256.

Further reactions
- Thiosulfate => Sulfate. Thiosulfate + 5 H2O + 8 Ferricytochrome c <=> 2 Sulfate + 8 Ferrocytochrome c + 10 H+ (R10151). Catalysed by L-cysteine S-thiosulfotransferase: BF49_1957, BF49_7177; L-cysteine S-thiosulfotransferase: BF49_1954, BF49_7174; S-sulfosulfanyl-L-cysteine sulfohydrolase: BF49_7179; sulfane dehydrogenase subunit SoxC: BF49_5145; sulfur-oxidizing protein SoxY: BF49_1955, BF49_5393, BF49_7175; sulfur-oxidizing protein SoxZ: BF49_1956, BF49_7176.
- 3'-Phosphoadenylyl sulfate => Adenylyl sulfate. 3'-Phosphoadenylyl sulfate + H2O <=> Adenylyl sulfate + Orthophosphate (R00508, EC 3.1.3.7). Catalysed by 3'(2'), 5'-bisphosphate nucleotidase: BF49_2745.
- Sulfite => Sulfate. Sulfite + H2O + 2 Ferricytochrome c <=> Sulfate + 2 Ferrocytochrome c + 2 H+ (R00528, EC 1.8.2.1). Catalysed by sulfite dehydrogenase (cytochrome) subunit B: BF49_2790; sulfite dehydrogenase (cytochrome) subunit A: BF49_2789.
- Alkanesulfonate => Sulfite. Alkanesulfonate + Reduced FMN + Oxygen <=> Aldehyde + FMN + Sulfite + H2O (R07210, EC 1.14.14.5). Catalysed by alkanesulfonate monooxygenase: BF49_2689.
- Methanesulfonic acid => Sulfite. Methanesulfonic acid + Reduced FMN + Oxygen <=> FMN + Sulfite + H2O + Formaldehyde (R10206, EC 1.14.14.34, 1.14.14.5). Catalysed by alkanesulfonate monooxygenase: BF49_2689.

Other genes on the map
- BF49_4259: Sulfate and thiosulfate binding protein CysP [K23163]
- BF49_4260: Sulfate transport system permease protein CysT [K02046]
- BF49_4261: Sulfate transport system permease protein CysW [K02047]
- BF49_4262: Sulfate and thiosulfate import ATPbinding protein CysA EC 36325 [K02045; EC 7.3.2.3]
- BF49_5026: Taurinebinding periplasmic protein TauA [K15551]
- BF49_5025: Taurine transport system permease protein TauC [K15552]
- BF49_0465: Taurine transporter substratebinding protein [K15553]
- BF49_1493: Organosulfonate ABC transporter substratebinding protein [K15553]
- BF49_5186: Hydroxymethylpyrimidine ABC transporter substratebinding component [K15553]
- BF49_7268: ABCtype nitratesulfonatebicarbonate transport systems periplasmic components [K15553]
- BF49_0467: Taurine transport system permease protein TauC [K15554]
- BF49_1494: Alkanesulfonates transport system permease protein [K15554]
- BF49_5184: Hydroxymethylpyrimidine ABC transporter transmembrane component [K15554]
- BF49_7267: Alkanesulfonates transport system permease protein [K15554]
- BF49_0466: Taurine transport ATPbinding protein TauB [K15555; EC 7.6.2.14]
- BF49_1495: ABCtype probable sulfate transporter ATPase component [K15555; EC 7.6.2.14]
- BF49_5183: ABCtype nitratesulfonatebicarbonate transport system ATPase component [K15555; EC 7.6.2.14]
- BF49_7266: Alkanesulfonates ABC transporter ATPbinding protein Sulfonate ABC transporter ATPbinding subunit SsuB [K15555; EC 7.6.2.14]
- BF49_5507: Sulfur oxidation molybdopterin

This pathway is Sulfur metabolism - Bradyrhizobium sp. BF49.
KEGG pathway brad00920
Class: Metabolism > Energy metabolism

Modules complete in this genome
- Cysteine biosynthesis, serine => cysteine (M00021)
- Assimilatory sulfate reduction, sulfate => H2S (M00176)
- Sulfur oxidation, SOX system, thiosulfate => sulfate (M00595)
